Pathway: Nitrogen cycle - Paraburkholderia sp. PGU19
KEGG pathway papg01310
Organism: Paraburkholderia sp. PGU19 (Prokaryotes > Bacteria > Betaproteobacteria > Burkholderiales)
Derived from the reference map by orthology, which does not show that the pathway is active here.
Only part of this genome's gene assignments is listed here.
Class: Pathway map

This map is essentially the same as map00910 Nitrogen metabolism, but an emphasis here is how chemical compounds are transformed as a biogeochemical cycle and how different microorganisms are involved in specific transformation processes represented by KEGG module M numbers. They include: nitrogen fixation of converting atmospheric nitrogen to ammonia by diazotrophs, such as Rhizobium and Klebsiella, nitrification or oxidation of ammonia to nitrite and nitrate by denitrifying bacteria, such as Nitrosospira, denitrification or reduction of nitrate ultimately to molecular nitrogen by denitrifying bacteria, such as Pseudomonas, dissimilatory nitrate reduction from nitrate to ammonia by many bacteria including Enterobacteria, and annamox or anaerobic ammonium oxidation for conversion of nitrite and ammonium ion directly to molecular nitrogen by certain Planctomycetota. In the nitrogen cycle, eukaryotes are involved only in the energy-consuming assimilatory nitrate reduction. More details of organism groups responsible for each transformation step can be viewed from Taxonomy mapping.

Dissimilatory nitrate reduction, nitrate => ammonia (module M00530, complete in this genome):
1) Nitrate => Nitrite. Nitrite + Acceptor + H2O <=> Nitrate + Reduced acceptor (R00798, EC 1.7.99.-). Catalysed by nitrate reductase gamma subunit: narI (PPGU19_088010); nitrate reductase (cytochrome): napA (PPGU19_014920). Alternatively: Nitrate + Hydroquinone <=> Nitrite + Quinone + H2O (R09497, EC 1.7.5.1). Catalysed by nitrate reductase gamma subunit: narI. Alternatively: 2 Ferrocytochrome + Nitrate <=> 2 Ferricytochrome + Nitrite + H2O (R03071, EC 1.9.6.1). Catalysed by nitrate reductase (cytochrome): napA.
2) Nitrite => Ammonia. Reaction R00787 or R05712.

Modules complete in this genome:
- Dissimilatory nitrate reduction, nitrate => ammonia (M00530)
